Transport, Mitochondrial in an organism or community that the file does not name
Subsystem of iRC1080 (opencobra/m_model_collection), a genome-scale metabolic model of an organism or community that the file does not name. It holds 29 reactions and 10 genes.
The model file names no subsystems; reactions are grouped by the subsystem or pathway that their identifiers have in BiGG, VMH, KEGG or MetaCyc, so a group may be only a fragment of its pathway.

1. 2-Dehydropantoate transport, mitochondria (2DHPtm)
   2-Dehydropantoate [cytosol] ⇌ 2-Dehydropantoate [mitochondria]

2. 3-(4-hydroxyphenyl)pyruvate mitochondrial transport via proton symport (34HPPt2m)
   H+ [cytosol] + 3-(4-Hydroxyphenyl)pyruvate [cytosol] ⇌ 3-(4-Hydroxyphenyl)pyruvate [mitochondria] + H+ [mitochondria]

3. 3-Methyl-2-oxopentanoate transport, diffusion, mitochondria (3MOPtm)
   (S)-3-Methyl-2-oxopentanoate [cytosol] ⇌ (S)-3-Methyl-2-oxopentanoate [mitochondria]

4. 4-aminobutanoate transport via diffusion, mitochondria (4ABUTtm)
   4-Aminobutanoate [cytosol] ⇌ 4-Aminobutanoate [mitochondria]

5. Acetoacetate transport via diffusion, mitochondria (ACACtm)
   Acetoacetate [cytosol] ⇌ Acetoacetate [mitochondria]

6. acetate transport, mitochondrial (ACtm)
   Acetate [cytosol] ⇌ Acetate [mitochondria]

7. Equilibrative nucleoside transporter, mitochondrial (ADNtm)
   Adenosine [cytosol] ⇌ Adenosine [mitochondria]
   Genes: CRv4_Au5.s1.g2400.t1 [CRv4_Au5_DOT_s1_DOT_g2400_DOT_t1]

8. S-Adenosyl-L-methionine reversible transport, mitochondrial (AMETt2m)
   S-Adenosyl-L-methionine [mitochondria] + S-Adenosyl-L-homocysteine [cytosol] ⇌ S-Adenosyl-L-homocysteine [mitochondria] + S-Adenosyl-L-methionine [cytosol]
   Genes: CRv4_Au5.s6.g13125.t1 [CRv4_Au5_DOT_s6_DOT_g13125_DOT_t1]

9. Asparagine/H+ symporter, mitochondrial (ASNtm)
   L-Asparagine [cytosol] + H+ [cytosol] ⇌ 2 H+ [mitochondria] + L-Asparagine [mitochondria]
   Genes: CRv4_Au5.s13.g4507.t1 [CRv4_Au5_DOT_s13_DOT_g4507_DOT_t1]

10. CO2 transport, mitochondrial (CO2tm)
   CO2 [cytosol] ⇌ CO2 [mitochondria]

11. dicarboxylate transport, mitochondrial (DICtm)
   L-Malate [cytosol] + Succinate [mitochondria] ⇌ Succinate [cytosol] + L-Malate [mitochondria]

12. ethanol transport to mitochondria (diffusion) (ETOHtm)
   Ethanol [cytosol] ⇌ Ethanol [mitochondria]

13. butanoyl-CoA transport (mitochondria) (FA40COAtm)
   Butanoyl-CoA [cytosol] ⇌ Butanoyl-CoA [mitochondria]

14. farnesyl pyrophosphate transport, mitochondria (FRDPtm)
   trans,trans-Farnesyl diphosphate [cytosol] ⇌ trans,trans-Farnesyl diphosphate [mitochondria]

15. Vacuolar amino acid transporter (gln-L), mitochondrial (GLNtm)
   H+ [cytosol] + L-Glutamine [cytosol] → L-Glutamine [mitochondria] + H+ [mitochondria]
   Genes: CRv4_Au5.s13.g4507.t1 [CRv4_Au5_DOT_s13_DOT_g4507_DOT_t1]

16. Amino acid transporter (gly), mitochondrial (GLYtm)
   H+ [cytosol] + Glycine [cytosol] ⇌ Glycine [mitochondria] + H+ [mitochondria]
   Genes: CRv4_Au5.s1.g1788.t1 [CRv4_Au5_DOT_s1_DOT_g1788_DOT_t1] or CRv4_Au5.s7.g14019.t1 [CRv4_Au5_DOT_s7_DOT_g14019_DOT_t1]

17. hydrogen peroxide transport via diffusion, mitochondria (H2O2tm)
   Hydrogen peroxide [cytosol] ⇌ Hydrogen peroxide [mitochondria]

18. H2O transport, mitochondrial (H2Otm)
   H2O [cytosol] ⇌ H2O [mitochondria]
   Genes: CRv4_Au5.s12.g4049.t1 [CRv4_Au5_DOT_s12_DOT_g4049_DOT_t1] or CRv4_Au5.s17.g7269.t1 [CRv4_Au5_DOT_s17_DOT_g7269_DOT_t1]

19. Hydroxymethylglutaryl-CoA reversible mitochondrial transport (HMGCOAtm)
   Hydroxymethylglutaryl-CoA [cytosol] ⇌ Hydroxymethylglutaryl-CoA [mitochondria]

20. methionine transport, mitochondria (METtm)
   L-Methionine [cytosol] ⇌ L-Methionine [mitochondria]

21. 5,10-Methylenetetrahydrofolate uptake carrier, mitochondria (MLTHFtm)
   5,10-Methylenetetrahydrofolate [cytosol] + H+ [cytosol] ⇌ H+ [mitochondria] + 5,10-Methylenetetrahydrofolate [mitochondria]
   Genes: CRv4_Au5.s1.g1126.t1 [CRv4_Au5_DOT_s1_DOT_g1126_DOT_t1]

22. ammonia transport, mitochondria (NH4tm)
   H+ [cytosol] + Ammonium [cytosol] ⇌ Ammonium [mitochondria] + H+ [mitochondria]

23. protoheme transport (mitochondria) (PHEMEtm)
   Protoheme [cytosol] ⇌ Protoheme [mitochondria]

24. palmitoyl-CoA transport (mitochondria) (PMTCOAtm)
   Palmitoyl-CoA (n-C16:0CoA) [mitochondria] ⇌ Palmitoyl-CoA (n-C16:0CoA) [cytosol]

25. propanoate transport, mitochondria (PPAtm)
   Propionate (n-C3:0) [cytosol] ⇌ Propionate (n-C3:0) [mitochondria]

26. propanoyl-CoA transport, mitochondria (PPCOAtm)
   Propanoyl-CoA [cytosol] ⇌ Propanoyl-CoA [mitochondria]

27. Proline/H+ symporter, mitochondrial (PROtm)
   L-Proline [cytosol] + H+ [cytosol] ⇌ H+ [mitochondria] + L-Proline [mitochondria]
   Genes: CRv4_Au5.s2.g9042.t1 [CRv4_Au5_DOT_s2_DOT_g9042_DOT_t1] or CRv4_Au5.s6.g12862.t1 [CRv4_Au5_DOT_s6_DOT_g12862_DOT_t1]

28. pyruvate transport by free diffusion, mitochondrial (PYRtm)
   Pyruvate [cytosol] ⇌ Pyruvate [mitochondria]

29. Tetrahydrofolate uptake carrier, mitochondria (THFtm)
   H+ [cytosol] + 5,6,7,8-Tetrahydrofolate [cytosol] ⇌ 5,6,7,8-Tetrahydrofolate [mitochondria] + H+ [mitochondria]
   Genes: CRv4_Au5.s1.g1126.t1 [CRv4_Au5_DOT_s1_DOT_g1126_DOT_t1]

Genes: CRv4_Au5.s1.g2400.t1, CRv4_Au5.s6.g13125.t1, CRv4_Au5.s13.g4507.t1, CRv4_Au5.s1.g1788.t1, CRv4_Au5.s7.g14019.t1, CRv4_Au5.s12.g4049.t1, CRv4_Au5.s17.g7269.t1, CRv4_Au5.s1.g1126.t1, CRv4_Au5.s2.g9042.t1, CRv4_Au5.s6.g12862.t1